Oribacterium_sp._P6A1_[OrispP6A1_FD]-draft (thh32/MiMiC2): methylerythritol phosphate pathway II
Organism: Oribacterium sp. P6A1
13 reactions and 8 genes.

- CTP + 2-C-methyl-D-erythritol4-phosphate <=> PPi + 4--cytidine5-diphospho-2-C-methyl-D-erythritol in the cytosol. CTP: 2-C-Methyl-D-erythritol 4-phosphate cytidylyltransferase (EC 2.7.7.60), no gene assigned.
- ATP + 4--cytidine5-diphospho-2-C-methyl-D-erythritol => H+ + ADP + 2-phospho-4--cytidine5-diphospho-2-C-methyl-D-erythritol in the cytosol. ATP:4-(Cytidine 5'-diphospho)-2-C-methyl-D-erythritol 2-phosphotransferase (EC 2.7.1.148), encoded by scaffold00004_98291_97470.
- 2-phospho-4--cytidine5-diphospho-2-C-methyl-D-erythritol => CMP + 2-C-methyl-D-erythritol2-4-cyclodiphosphate in the cytosol. 2-Phospho-4-(cytidine 5'-diphospho)-2-C-methyl-D-erythritol CMP-lyase (cyclizing) (EC 4.6.1.12), encoded by scaffold00011_42485_42024.
- 2-C-methyl-D-erythritol2-4-cyclodiphosphate + Protein dithiol => H2O + 1-Hydroxy-2-methyl-2-butenyl 4-diphosphate + Protein disulfide in the cytosol. (E)-4-hydroxy-3-methylbut-2-en-1-yl-diphosphate:protein-disulfide (EC 1.17.7.1, 1.17.4.3), encoded by scaffold00014_57834_58871.
- H+ + NADPH + 1-Hydroxy-2-methyl-2-butenyl 4-diphosphate => H2O + NADP + Isopentenyldiphosphate in the cytosol. isopentenyl-diphosphate:NAD(P)+ oxidoreductase (EC 1.17.7.4, 1.17.1.2), encoded by scaffold00013_47002_47862.
- Isopentenyldiphosphate <=> DMAPP in the cytosol. Isopentenyl-diphosphate delta3-delta2-isomerase (EC 5.3.3.2), no gene assigned.
- H2O + NAD + DMAPP => H+ + NADH + 1-Hydroxy-2-methyl-2-butenyl 4-diphosphate in the cytosol. 1-hydroxy-2-methyl-2-(E)-butenyl 4-diphosphate reductase (dmpp) (EC 1.17.7.4, 1.17.1.2), encoded by scaffold00013_47002_47862.
- H+ + NADPH + 1-Hydroxy-2-methyl-2-butenyl 4-diphosphate => H2O + NADP + DMAPP in the cytosol. dimethyallyl diphosphate:NADP+ oxidoreductase (EC 1.17.7.4, 1.17.1.2), encoded by scaffold00013_47002_47862.
- H+ + NADH + 1-Hydroxy-2-methyl-2-butenyl 4-diphosphate => H2O + NAD + Isopentenyldiphosphate in the cytosol. isopentenyl-diphosphate:NAD+ oxidoreductase (EC 1.17.7.4, 1.17.1.2), encoded by scaffold00013_47002_47862.
- 2 H+ + 2-C-methyl-D-erythritol2-4-cyclodiphosphate + 2 Reducedferredoxin => H2O + 1-Hydroxy-2-methyl-2-butenyl 4-diphosphate + 2 Oxidizedferredoxin in the cytosol. (E)-4-hydroxy-3-methylbut-2-enyl-diphosphate synthase (EC 1.17.7.1, 1.17.4.3), encoded by scaffold00014_57834_58871.
- H+ + Pyruvate + Glyceraldehyde3-phosphate => CO2 + 1-deoxy-D-xylulose5-phosphate in the cytosol. 1-Deoxy-D-xylulose-5-phosphate pyruvate-lyase (carboxylating) (EC 2.2.1.7, 4.1.3.37), encoded by scaffold00001_134223_132409 or scaffold00001_269354_268443 or scaffold00001_270199_269402.
- NADP + 2-C-methyl-D-erythritol4-phosphate <=> H+ + NADPH + 1-deoxy-D-xylulose5-phosphate in the cytosol. 1-Deoxy-D-xylulose-5-phosphate isomeroreductase (EC 1.1.1.267), encoded by scaffold00014_55520_56599.
- Isopentenyl phosphate <=> DMAP in the cytosol. Isopentenyl phosphate isomerase (EC 5.3.3.2), no gene assigned.

Genes: scaffold00004_98291_97470, scaffold00001_134223_132409, scaffold00001_269354_268443, scaffold00001_270199_269402, scaffold00011_42485_42024, scaffold00014_55520_56599, scaffold00013_47002_47862, scaffold00014_57834_58871